One subsystem of KBase model GCF_000739085.1, a genome-scale metabolic model of Amycolatopsis methanolica 239: 3 reactions and 3 genes.
The model file names no subsystems; reactions are grouped by the subsystem or pathway that their identifiers have in BiGG, VMH, KEGG or MetaCyc, so a group may be only a fragment of its pathway.

reaction | equation | compartment | EC | gene rule | PMID
Geranylgeranyl-diphosphate:geranylgeranyl-diphosphate geranylgeranyltransferase | 2 Geranylgeranyl diphosphate -> PPi + H+ + Prephytoene diphosphate | cytosol | 2.5.1.32, 2.5.1.99 | AMETH_RS20430 and AMETH_RS16685 and AMETH_RS20435 | -
prephytoene diphosphate:geranylgeranyl-diphosphate geranylgeranyltransferase | Prephytoene diphosphate -> PPi + H+ + 15-cis-Phytoene | cytosol | 2.5.1.32 | AMETH_RS20430 and AMETH_RS20435 and AMETH_RS16685 | -
prephytoene diphosphate:geranylgeranyl-diphosphate geranylgeranyltransferase | Prephytoene diphosphate -> PPi + H+ + Phytoene | cytosol | 2.5.1.32 | AMETH_RS20430 and AMETH_RS20435 and AMETH_RS16685 | -

Genes: AMETH_RS20430, AMETH_RS20435, AMETH_RS16685

Subsystem: Carotenoid biosynthesis